One subsystem of RA11 (SystemsBioinformatics/pub-data), a genome-scale metabolic model of Pseudomonas putida KT2440: 8 reactions and 7 genes.

1. 1-deoxy-D-xylulose 5-phosphate synthase;1-deoxyxylulose-5-phosphate synthase;1-deoxy-D-xylulose-5-phosphate synthase, EC 2.2.1.7
   D-glyceraldehyde 3-phosphate + H+ + pyruvate => CO2 + 1-deoxy-D-xylulose 5-phosphate  (system)
   Genes: PP_0527

2. 1-deoxy-D-xylulose 5-phosphate reductoisomerase;1-deoxy-D-ribulose 5-phosphate reductoisomerase, EC 1.1.1.267
   2-C-methyl-D-erythritol 4-phosphate + NADP+ <=> 1-deoxy-D-xylulose 5-phosphate + NADPH + H+  (system)
   Genes: PP_1597

3. 4-diphosphocytidyl-2C-methyl-D-erythritol synthase, EC 2.7.7.60
   2-C-methyl-D-erythritol 4-phosphate + CTP + H+ => 4-(cytidine 5'-diphospho)-2-C-methyl-D-erythritol + diphosphate  (system)
   Genes: PP_1614

4. 4-(cytidine 5'-diphospho)-2-C-methyl-D-erythritol kinase;4-diphosphocytidyl-2-C-methyl-D-erythritol kinase, EC 2.7.1.148
   4-(cytidine 5'-diphospho)-2-C-methyl-D-erythritol + ATP => 2-phospho-4-(cytidine 5'-diphospho)-2-C-methyl-D-erythritol + ADP + H+  (system)
   Genes: PP_0723

5. 2-C-methyl-D-erythritol 2,4-cyclodiphosphate synthase;2C-methyl-D-erythritol 2,4-cyclodiphosphate synthase, EC 4.6.1.12
   2-phospho-4-(cytidine 5'-diphospho)-2-C-methyl-D-erythritol => 2-C-methyl-D-erythritol-2,4-cyclodiphosphate + CMP  (system)
   Genes: PP_1618

6. 1-hydroxy-2-methyl-2-(E)-butenyl 4-diphosphate synthase, EC 1.17.7.3
   2-C-methyl-D-erythritol-2,4-cyclodiphosphate + Reduced-flavodoxins => (E)-4-hydroxy-3-methylbut-2-en-1-yl diphosphate + Oxidized-flavodoxins + H+ + H2O  (system)
   Genes: PP_0853

7. dimethylallyl-diphosphate:NAD(P)+ oxidoreductase, EC 1.17.7.4
   (E)-4-hydroxy-3-methylbut-2-en-1-yl diphosphate + 2 H+ + 2 Reduced-ferredoxins => dimethylallyl diphosphate + 2 Oxidized-ferredoxins + H2O  (system)
   Genes: PP_0606

8. isopentenyl-diphosphate:NAD(P)+ oxidoreductase, EC 1.17.7.4
   (E)-4-hydroxy-3-methylbut-2-en-1-yl diphosphate + 2 H+ + 2 Reduced-ferredoxins => isopentenyl diphosphate + 2 Oxidized-ferredoxins + H2O  (system)
   Genes: PP_0606

Subsystem: methylerythritol phosphate pathway I